B_thetaiotaomicron_VPI5482 (cumbof/muODE): menaquinol-6 biosynthesis
Organism: an organism or community that the file does not name
3 reactions and 1 gene.

reaction | equation | compartment | EC | gene rule | PMID
rxn04674_c0: rxn04674 | S-Adenosyl-L-methionine + Demethylphylloquinone -> H+ + S-Adenosyl-homocysteine + Vitamin K1 | cytosol | 2.1.1.163 | NC_004663_1_4326 | -
rxn08130_c0: S-adenosylmethione:2-demthylmenaquinole methyltransferase (menaquinone 8) | S-Adenosyl-L-methionine + 2-Demethylmenaquinol 8 -> H+ + S-Adenosyl-homocysteine + Menaquinol 8 | cytosol | 2.1.1.163 | NC_004663_1_4326 | -
rxn25456_c0: RXN-9220 | S-Adenosyl-L-methionine + 2-[(2E,6E,10E,14E,18E)-3,7,11,15,19,23-hexamethyltetracosa-2,6,10,14,18,22-hexaen-1-yl]naphthalene-1,4-diol -> H+ + S-Adenosyl-homocysteine + Menaquinol6 | cytosol | 2.1.1.163 | NC_004663_1_4326 | -